1382925.3 (emmamglass/reconstructor): Reactions with no subsystem
Organism: Helicobacter pylori oki673
110 reactions and 89 genes.
Gene identifiers with a prefix, such as bmyc:DJ92_3771, appear to be sequence matches in KEGG and can belong to other species.

1. N-Acetylmuramoyl-Ala amidohydrolase, EC 3.5.1.28
   N-Acetylmuramoyl-Ala + H2O ⇌ N-Acetyl-D-muramoate + L-Alanine  (cytosol)
   Genes: bmyc:DJ92_3771 or hpyg:HPOKI673_03910 or bcoh:BC6307_16085

2. Protein biosynthesis
   0.5 L-Alanine + 0.25 L-Arginine + 0.5 L-Asparagine + 0.5 L-Aspartate + 0.05 L-Cysteine + 0.25 L-Glutamine + 0.5 L-Glutamate + 0.5 Glycine + 0.05 L-Histidine + 0.5 L-Isoleucine + 0.5 L-Leucine + 0.5 L-Lysine + 0.25 L-Methionine + 0.5 L-Phenylalanine + 0.25 L-Proline + 0.5 L-Serine + 0.5 L-Threonine + 0.05 L-Tryptophan + 0.25 L-Tyrosine + 0.5 L-Valine + H2O + 20 ATP → Protein biosynthesis + 20 ADP + 20 Phosphate  (cytosol)

3. Biomass Reaction
   0.4 Protein biosynthesis + 0.15 RNA transcription + 0.05 DNA replication + 0.05 Lipid + 0.2 Cofactor Pool + 20 H2O + 20 ATP → Biomass + 20 ADP + 20 Phosphate  (cytosol)

4. Ornithine Ketoacid Aminotransferase, EC 2.6.1.13
   Pyruvate + Ornithine ⇌ L-Alanine + L-Glutamate5-semialdehyde  (cytosol)

5. Protein synthesis (B. subtilis)
   0.4928 L-Glutamate + 0.7723 Glycine + 0.5051 L-Alanine + 0.6114 L-Lysine + 0.2801 L-Aspartate + 0.3653 L-Arginine + 0.4928 L-Glutamine + 0.4091 L-Serine + 0.2145 L-Methionine + 0.1028 L-Tryptophan + 0.3329 L-Phenylalanine + 0.2097 L-Tyrosine + 0.1073 L-Cysteine + 0.6555 L-Leucine + 0.1546 L-Histidine + 0.3041 L-Proline + 0.2801 L-Asparagine + 0.5807 L-Valine + 0.3526 L-Threonine + 0.5107 L-Isoleucine ⇌ Protein  (cytosol)

6. rxn05787
   Protein ⇌ L-Glutamyl-tRNA-Glu  (cytosol)

7. Glutamyl-tRNA synthetase, mitochondrial
   ATP + L-Glutamate ⇌ PPi + AMP + L-Glutamyl-tRNA-Glu  (cytosol)

8. L Glutamate Trna Glu Ligase Amp Forming
   33 ATP + 26 L-Glutamate + 12 tRNA-Glu ⇌ 22 PPi + 43 AMP + 39 H+ + 6 L-Glutamyl-tRNA-Glu  (cytosol)

9. aminopeptidase (met-ala)
   L-met-L-ala + H2O ⇌ L-Alanine + L-Methionine  (cytosol)

10. rxn44344_c, EC 3.13.1.8
   H2O + S-Adenosyl-L-methionine ⇌ L-Methionine + H+ + Adenosine  (cytosol)

11. 4-(phosphonooxy)threonine:NAD oxidoreductase, EC 1.1.1.262
   NAD + 4-(Phosphonooxy)-threonine → NADH + CO2 + 3-Amino-2-oxopropyl phosphate  (cytosol)
   Genes: rhj:HZY79_12550 or hpy:HP1583

12. Glucose 6-Phosphate Dehydrogenase (G6P-A), EC 1.1.1.49
   6-O-phosphonato-alpha-D-glucopyranose + NADP ⇌ NADPH + H+ + 6-phospho-D-glucono-1-5-lactone  (cytosol)
   Genes: hpye:HPOKI154_05480

13. ATP:adenylylsulfate 3'-phosphotransferase, EC 2.7.1.25
   ATP + Adenylylselenate ⇌ 3'-Phosphoadenylylselenate + ADP + H+  (cytosol)
   Genes: bra:BRADO1063 or pmob:HG718_01310 or ahu:A6A40_03165 or brk:CWS35_01960

14. Methanol Hydrogen Peroxide Oxidoreductase, EC 1.11.1.21, 1.11.1.6, 1.11.1.7
   Methanol + H2O2 → Formaldehyde + 2 H2O  (cytosol)
   Genes: hpyg:HPOKI673_02610 or hpye:HPOKI154_04460

15. 2-oxoglutarate synthase, EC 1.2.7.3
   Succinyl-CoA + CO2 + H+ + Reducedferredoxin ⇌ CoA + 2-Oxoglutarate + Oxidizedferredoxin  (cytosol)
   Genes: heo:C694_03035 or hpye:HPOKI154_03025 or hca:HPPC18_02840 or hpo:HMPREF4655_21009

16. L Glutamate Ferredoxin Oxidoreductase Transaminating
   10 2-Oxoglutarate + 10 L-Glutamine + 20 H+ + 7 Reducedferredoxin ⇌ 20 L-Glutamate + 7 Oxidizedferredoxin  (cytosol)

17. (FeFe)-hydrogenase, EC 1.12.7.2, 1.12.99.-
   2 H+ + 2 Reducedferredoxin ⇌ 2 Oxidizedferredoxin + H2  (cytosol)
   Genes: atm:ANT_22050 or vai:BU251_04515

18. rxn41598_c, EC 1.18.6.2
   40 H2O + 40 ATP + N2 + 12 Reduced-ferredoxins ⇌ 40 ADP + 40 Phosphate + 2 NH3 + 26 H+ + 3 H2 + 12 Oxidized-ferredoxins  (cytosol)

19. rxn41785_c, EC 1.17.1.11
   2 Oxidized-ferredoxins + NAD + 2 Formate ⇌ 2 Reduced-ferredoxins + NADH + 2 CO2 + H+  (cytosol)

20. 3'(2'),5'-BISPHOSPHATE-NUCLEOTIDASE-RXN, EC 3.1.3.7
   Adenosine 3-5-bisphosphate + H2O → Phosphate + AMP  (cytosol)
   Genes: capn:CBG49_08815 or dat:HRM2_10850 or kst:KSMBR1_2007

21. [enzyme]-S-sulfanylcysteine:tRNA-uridine sulfurtransferase(ATP-hydrolysing), EC 2.8.1.4
   tRNA uridine + C15812 + ATP ⇌ tRNA containing s2U + C15811 + PPi + AMP  (cytosol)
   Genes: hpyg:HPOKI673_07965 or hpye:HPOKI154_06755

22. tRNA uridine 5-carboxymethylaminomethyl modification
   5-Formyltetrahydrofolate + Glycine + AH2 + tRNA containing s2U ⇌ Tetrahydrofolate + tRNA containing cnm5s2U + H2O + A  (cytosol)
   Genes: gaa:HX109_14375 or elt:FGE20_10190 or dte:Dester_0727 or sgq:SGLAD_v1c10220 or hpyg:HPOKI673_07245 or hpyg:HPOKI673_01155 or dsw:QR90_07705

23. Bifunctional Dihydrofolate Reductase-Thymidylate Synthase 1 / Dhfr-Ts (Thy-1), EC 1.5.1.3
   NAD + Tetrahydrofolate → Folate + NADH + 3 H+  (cytosol)

24. Cofactor Pool
   0.005 Ca2+ + 0.005 BIOT + 0.005 PAN + 0.005 Pyridoxol + 0.005 Folate + 0.005 Nicotinamide + 0.005 ABEE + 0.005 Riboflavin + 0.005 Thiamin + 0.005 Co2+ + 0.005 Mn2+ + 0.005 Mg + 0.005 Na+ + 0.005 Fe2+ + 0.005 K+ + 0.005 Cl- + 0.005 Acetyl-CoA + 0.0005 CoA + 0.0005 FAD + 0.005 NAD + 0.005 NADH + 0.005 NADP + 0.005 NADPH + 0.005 ATP + 0.005 ADP + 0.5 Phosphate + 0.005 PPi + 0.005 GTP + 0.005 GDP → Cofactor Pool  (cytosol)

25. Atp:L-Selenomethione S-Adenosyltransferase, EC 2.5.1.6
   Selenomethionine + H2O + ATP ⇌ Se-Adenosylselenomethionine + Phosphate + PPi + H+  (cytosol)
   Genes: hpye:HPOKI154_01060

26. (Deoxyribonucleotide)n:5'-phospho-(deoxyribonucleotide)m ligase (AMP-forming, NMN-forming), EC 6.5.1.2
   DNA 5'-phosphate + NAD ⇌ Nicotinamide ribonucleotide + DNA + AMP  (cytosol)
   Genes: hpyg:HPOKI673_03125 or rum:CK1_05510

27. (Deoxyribonucleotide)n:5'-phospho-(deoxyribonucleotide)m ligase (AMP-forming), EC 6.5.1.1
   DNA 5'-phosphate + ATP ⇌ PPi + AMP + DNA  (cytosol)
   Genes: ppz:H045_08195

28. tRNA-guanine:queuine tRNA-ribosyltransferase, EC 2.4.2.29
   tRNA guanine + Base Q ⇌ tRNA queuine + Guanine  (cytosol)
   Genes: hpyg:HPOKI673_01520 or psf:PSE_3210

29. R08589_c
   14 1,4-Dihydroxy-6-naphthoate + 25 H+ → 12 Cyclic de-hypoxanthine futalosine  (cytosol)
   Genes: hpyg:HPOKI673_00840

30. 3-octaprenyl-4-hydroxybenzoate carboxy-lyase, EC 4.1.1.-
   2-Octaprenylphenol + CO2 → 3-Octaprenyl-4-hydroxybenzoate + ADP  (cytosol)
   Genes: hpye:HPOKI154_07385 or hpyg:HPOKI673_05240

31. Urea Amidohydrolase
   2 H2O + 2 Urea → 2 CO2 + 3 NH3  (cytosol)
   Genes: hpj:jhp_0068 or hpyd:HPOKI128_00415

32. Pled, EC 2.7.7.65
   2 GTP ⇌ cdiGMP + 2 PPi + 2 H+  (cytosol)
   Genes: fil:BN1229_v1_0342 or tfr:BR63_17360 or cale:FDN13_13375 or mev:Metev_1159 or gme:Gmet_0069 or dti:Desti_0042

33. Phosphodiesterase (Misleading), EC 3.1.4.52
   H2O + cdiGMP ⇌ 5'-Phosphoguanylyl(3'->5')guanosine + H+  (cytosol)
   Genes: mad:HP15_p187g91 or sks:FCN78_13890 or zdf:AN401_00140

34. Cytochrome C Oxidase, EC 1.7.2.1, 1.9.3.1
   4 Cytochrome c2+ + O2 + 4 H+ ⇌ 4 Cytochrome c3+ + 2 H2O  (cytosol)
   Genes: hhy:Halhy_4875 or gst:HW35_16095 or nga:Ngar_c25640 or gim:F1728_07330

35. L-1-Pyrroline-3-hydroxy-5-carboxylate:NAD+ oxidoreductase, EC 1.5.1.12
   2 H2O + NAD + 3-Hydroxy-L-1-pyrroline-5-carboxylate → (2S,4R)-2-amino-4-hydroxypentanedioate + NADH + ADP  (cytosol)
   Genes: hpyg:HPOKI673_00325

36. L-1-Pyrroline-3-hydroxy-5-carboxylate:NADP+ oxidoreductase, EC 1.5.1.12
   2 H2O + NADP + 3-Hydroxy-L-1-pyrroline-5-carboxylate → NADPH + ADP + (2S,4R)-2-amino-4-hydroxypentanedioate  (cytosol)
   Genes: hpyg:HPOKI673_00325

37. (5-L-Glutamyl)-Peptide:Se-Methylselenocysteine 5-Glutamyltransferase, EC 2.3.2.2
   Se-Methylselenocysteine + (5-L-Glutamyl)-peptide ⇌ 5-L-Glutamyl-Se-methylselenocysteine + Peptide  (cytosol)
   Genes: hpyg:HPOKI673_05555

38. gamma-glutamyltranspeptidase family protein, EC 2.3.2.2
   Leukotriene C4 + H2O ⇌ LTD4 + 2-Aminoglutaric acid  (cytosol)
   Genes: hpyg:HPOKI673_05555

39. Gamma Glutamyl Beta Aminopropiononitrile Amidohydrolase
   2-Aminoglutaric acid + H+ + L-3-Cyanoalanine → gamma-Glutamyl-3-aminopropiononitrile + H2O + CO2  (cytosol)
   Genes: hpyg:HPOKI673_05555

40. Nicotinate Nucleotide Pyrophosphate Phosphoribosyltransferase Carboxylating
   5 PRPP + 3 Quinolinate + H+ → 13 CO + 3 Nicotinate ribonucleotide + 6 PPi  (cytosol)
   Genes: hpye:HPOKI154_06855

41. Plastoquinol:oxidized-plastocyanin oxidoreductase, EC 1.10.9.1
   Plastoquinol-9 + 2 Oxidized plastocyanin ⇌ Plastoquinone A + 2 Reduced plastocyanin + 2 H+  (cytosol)
   Genes: gbm:Gbem_1088

42. Plastoquinol:oxidized-plastocyanin oxidoreductase, EC 1.10.9.1
   Plastoquinol-1 + 2 Oxidized plastocyanin ⇌ Plastoquinone-1 + 2 H+ + 2 Reduced plastocyanin  (cytosol)
   Genes: gbm:Gbem_1088

43. acyl-ACP:sn-glycerol-3-phosphate 1-O-acyltransferase, EC 2.3.1.15
   Acyl-[acyl-carrier protein] + Glycerol-3-phosphate ⇌ 1-Acyl-sn-glycerol 3-phosphate + ACP  (cytosol)
   Genes: hpye:HPOKI154_07560 or hpyg:HPOKI673_01080

44. acyl-ACP:1-acyl-sn-glycerol-3-phosphate 2-O-acyltransferase, EC 2.3.1.51
   1-Acyl-sn-glycerol 3-phosphate + Acyl-[acyl-carrier protein] ⇌ 1,2-diacyl-sn-glycerol 3-phosphate + ACP  (cytosol)
   Genes: hpyg:HPOKI673_06810

45. glycoprotein-phosphatidylinositol phosphatidohydrolase, EC 3.1.4.50
   H2O ⇌ 1,2-diacyl-sn-glycerol 3-phosphate  (cytosol)

46. 1-tetradecanoyl-sn-glycerol 3-phosphate O-acyltransferase (n-C14:0), EC 2.3.1.51
   1-tetradecanoyl-sn-glycerol 3-phosphate + H+ + Myristoyl-ACP ⇌ 1,2-ditetradecanoyl-sn-glycerol 3-phosphate + ACP  (cytosol)

47. glycerol-3-phosphate acyltransferase (C14:0), EC 2.3.1.15
   Glycerol-3-phosphate + Myristoyl-ACP ⇌ ACP + 1-tetradecanoyl-sn-glycerol 3-phosphate  (cytosol)

48. Butyryl [Acyl Carrier Protein] Malonyl [Acyl Carrier Protein] C Acyltransferase Decarboxylating
   18 H+ + 15 Butyryl-ACP + 4 Malonyl-acyl-carrierprotein- ⇌ 4 CO2 + 4 3-Oxohexanoyl-[acp] + 15 ACP  (cytosol)

49. rxn45209_c
   ATP + ocdca + ACP ⇌ PPi + AMP  (cytosol)

50. CDP-Diacylglycerol pyrophostatase (n-C14:0), EC 3.6.1.26
   CDP-1,2-ditetradecanoylglycerol + H2O ⇌ CMP + H+ + 1,2-ditetradecanoyl-sn-glycerol 3-phosphate  (cytosol)

51. diacylglycerol kinase (n-C14:0), EC 2.7.1.107
   ATP + 1,2-Diacyl-sn-glycerol ditetradecanoyl ⇌ ADP + 1,2-ditetradecanoyl-sn-glycerol 3-phosphate  (cytosol)

52. O3-Acetyl-L-serine acetate-lyase (adding hydrogen sulfide), EC 2.5.1.47, 2.5.1.49
   H2S2O3 + O-Acetyl-L-serine + trdrd ⇌ Sulfite + Acetate + H+ + L-Cysteine + trdox  (cytosol)
   Genes: hpye:HPOKI154_00620

53. biotin synthase (ala-L producing)
   L-Cysteine + Dethiobiotin → L-Alanine + 2 H+ + BIOT  (cytosol)

54. ATP:N-acetyl-D-glucosamine 1-phosphotransferase, EC 2.7.1.162
   N-Acetyl-beta-D-glucosamine + ATP ⇌ 2-acetamido-2-deoxy-1-O-phosphonato-alpha-D-glucopyranose + ADP + H+  (cytosol)
   Genes: psf:PSE_0650

55. L-lysine:[tRNA(Ile2)]-cytidine34 ligase (AMP-forming), EC 6.3.4.19
   [tRNA(Ile2)]-cytidine34 + ATP + L-Lysine ⇌ [tRNA(Ile2)]-lysidine34 + H2O + PPi + AMP  (cytosol)
   Genes: rgn:RGna_10535 or hpye:HPOKI154_03695

56. Purine-Nucleoside:Phosphate Ribosyltransferase, EC 2.4.2.1
   Purine + Ribose 1-phosphate → Nebularine + Phosphate  (cytosol)
   Genes: grl:LPB144_01320 or hpu:HPCU_05995

57. Monocarboxylic acid amide amidohydrolase, EC 3.5.1.4
   Monocarboxylic acid amide + H2O ⇌ Carboxylic acid + NH3  (cytosol)
   Genes: hpj:jhp_0279

58. Dolichyl-Diphosphooligosaccharide:Protein-L-Asparagine Oligopolysaccharidotransferase, EC 2.4.1.119, 2.4.99.18
   Protein asparagine + Oligosaccharide-PP-Dol ⇌ Glycoprotein with the oligosaccharide chain attached by N-glycosyl linkage to protein L-asparagine + Dolichyl diphosphate  (cytosol)
   Genes: nev:NTE_03038

59. Malate Oxidase, EC 1.1.3.3
   O2 + L-Malate → H2O2 + Oxaloacetate  (cytosol)
   Genes: hpye:HPOKI154_00510

60. Acylphosphatase, EC 3.6.1.7
   H2O + 1,3-Bisphospho-D-glycerate → Phosphate + H+ + 3-Phosphoglycerate  (cytosol)
   Genes: jpo:G7058_10880

61. CTP: 2-C-Methyl-D-erythritol 4-phosphate cytidylyltransferase, EC 2.7.7.60
   PPi + 4--cytidine5-diphospho-2-C-methyl-D-erythritol → ADP + CTP + 2-C-methyl-D-erythritol4-phosphate  (cytosol)
   Genes: hpye:HPOKI154_02250

62. CTP,CTP,ATP:tRNA cytidylyl,cytidylyl,adenylyltransferase, EC 2.7.7.72
   tRNA precursor + ATP + 2 CTP ⇌ tRNA with a 3' CCA end + 3 PPi  (cytosol)
   Genes: psor:RSJ16_14500

63. ATP:tRNA adenylyltransferase, EC 2.7.7.72
   tRNA with a 3' CC + ATP ⇌ PPi + H+ + tRNA with a 3' CCA end  (cytosol)
   Genes: psor:RSJ16_14500

64. CTP:tRNA cytidylyltransferase, EC 2.7.7.72
   CTP + tRNA precursor ⇌ tRNA with a 3' cytidine + PPi  (cytosol)
   Genes: psor:RSJ16_14500

65. CTP:tRNA cytidylyltransferase, EC 2.7.7.72
   CTP + tRNA with a 3' cytidine ⇌ tRNA with a 3' CC + PPi + H+  (cytosol)
   Genes: psor:RSJ16_14500

66. RNA transcription
   0.5 CTP + 0.5 UTP + 2 ATP + 0.5 GTP + H2O → RNA transcription + 2 ADP + 2 Phosphate + PPi  (cytosol)

67. L-serine:tRNASec ligase (AMP-forming), EC 6.1.1.11
   tRNA(Sec) + ATP + L-Serine ⇌ L-Seryl-tRNA(Sec) + 2 ADP + PPi + AMP  (cytosol)
   Genes: hpyg:HPOKI673_07395

68. 1.3.1.10-RXN, EC 1.3.1.104, 1.3.1.39
   NADP + Acyl-[acyl-carrier protein] ⇌ trans-2,3-Dehydroacyl-[acyl-carrier protein] + NADPH + H+  (cytosol)
   Genes: hpf:HPF30_1099

69. Aconitate Hydratase, Glyoxysome, EC 4.2.1.3
   Citrate ⇌ Isocitrate  (cytosol)
   Genes: hpye:HPOKI154_03965

70. 4-Carboxy-4-hydroxy-2-oxoadipate hydro-lyase, EC 4.2.1.80
   4-Carboxy-4-hydroxy-2-oxoadipate ⇌ 4-Carboxy-2-oxo-3-hexenedioate + H2O  (cytosol)
   Genes: ebw:BWG_0239

71. NADH:(quinone-acceptor) oxidoreductase, EC 1.6.5.2
   Vitamin K + NADH + H+ ⇌ Reduced Vitamin K + NAD  (cytosol)
   Genes: nfl:COO91_09406

72. 3-Methyl-2-Oxobutanoate:Lipoamide Oxidoreductase(Decarboxylating And Acceptor-2-Methylpropanoylating), EC 1.2.4.4
   H+ + 3-Methyl-2-oxobutanoate + Lipoamide → S-(2-Methylpropionyl)-dihydrolipoamide + CO2  (cytosol)
   Genes: vbs:EGM51_15505

73. 2-oxoisovalerate dehydrogenase, putative / 3-methyl-2-oxobutanoate dehydrogenase, putative / branched-chain alpha-keto acid dehydrogenase E1 alpha subunit, putative, EC 1.2.4.4
   2-Oxo-3-methylvalerate + H+ + Lipoamide ⇌ S-(2-Methylbutanoyl)-dihydrolipoamide + CO2  (cytosol)
   Genes: vbs:EGM51_15505

74. 4-Methyl-2-Oxopentanoate:[Dihydrolipoyllysine-Residue (2-Methylpropanoyl)Transferase] Lipoyllysine 2-Oxidoreductase (Decarboxylating, Acceptor-2-Methylpropanoylating), EC 1.2.4.4
   4MOP + Lipoamide ⇌ S-(3-Methylbutanoyl)-dihydrolipoamide-E + CO2  (cytosol)
   Genes: vbs:EGM51_15505

75. dTDPglucose 4-epimerase, EC 5.1.3.2
   dTDPglucose ⇌ dTDP-galactose  (cytosol)
   Genes: hpye:HPOKI154_05440

76. aminopeptidase (gly-asn)
   gly-L-asn + H2O ⇌ Glycine + L-Asparagine  (cytosol)

77. ASPAROXO-RXN, EC 2.6.1.-
   Glyoxalate + L-Asparagine ⇌ Glycine + 2-Oxosuccinamate  (cytosol)

78. Glycine/Sarcosine/Dimethylglycine N-Methyltransferase, EC 2.1.1.162
   3 S-Adenosyl-L-methionine + Glycine ⇌ 3 S-Adenosyl-homocysteine + 3 H+ + BET  (cytosol)

79. S-Adenosyl-L-methionine:tRNA (guanine-N1-)-methyltransferase
   S-Adenosyl-L-methionine + tRNA guanine ⇌ tRNA containing N1-methylguanine + S-Adenosyl-homocysteine + H+  (cytosol)
   Genes: hpyg:HPOKI673_05715

80. S-adenosyl-L-methionine:rRNA (guanine-N2-)-methyltransferase, EC 2.1.1.171, 2.1.1.172, 2.1.1.173
   rRNA + S-Adenosyl-L-methionine ⇌ rRNA containing N2-methylguanine + S-Adenosyl-homocysteine  (cytosol)
   Genes: sde:Sde_1918 or abri:DFR85_07820 or hpyg:HPOKI673_04105 or ypac:CEW88_11935

81. precorrin-6Y C5,15-methyltransferase (decarboxylating), EC 2.1.1.132
   Cobalt-precorrin 6B + 2 S-Adenosyl-L-methionine ⇌ Cobalt-precorrin 8 + CO2 + 2 S-Adenosyl-homocysteine + H+  (cytosol)
   Genes: pbq:C3V37_02295

82. Sodium Pump, EC 3.6.3.9, 7.2.2.l
   H2O [extracellular] + 2 K+ [extracellular] + 3 Na+ [extracellular] + ATP [cytosol] ⇌ 2 K+ [cytosol] + 3 Na+ [cytosol] + ADP [cytosol] + Phosphate [cytosol] + H+ [cytosol]

83. myristoyl-UDP-glucosyltransferase (monoglucosyl)
   1,2-Diacyl-sn-glycerol ditetradecanoyl + UDP-glucose ⇌ Monoglucosyl-1,2 dimyristoylglycerol + UDP  (cytosol)

84. Lipid composition
   0.005 Phosphatidylglycerophosphate ditetradecanoyl + 0.005 Phosphatidylglycerophosphate dihexadecanoyl + 0.005 Phosphatidylglycerol dioctadecanoyl + 0.005 Diglucosyl-1,2 dimyristoylglycerol + 0.005 Diglucosyl-1,2 dipalmitoylglycerol + 0.005 Monoglucosyl-1,2 dipalmitoylglycerol + 0.005 Monoglucosyl-1,2 dimyristoylglycerol → Lipid  (cytosol)

85. myristoyl-UDP-glucosyltransferase (diglucosyl)
   UDP-glucose + Monoglucosyl-1,2 dimyristoylglycerol ⇌ UDP + Diglucosyl-1,2 dimyristoylglycerol  (cytosol)

86. rxn42256_c, EC 2.3.1.6
   CoA → Acetyl-CoA + Choline  (cytosol)

87. Acetyl-Coa Carboxylase (Biotin-Dependent), EC 6.4.1.2
   Carboxybiotin-carboxyl-carrier protein + Acetyl-CoA ⇌ Holo-[carboxylase] + Malonyl-CoA  (cytosol)
   Genes: hps:HPSH_04090 or hpo:HMPREF4655_21183

88. biotin carboxylase, EC 6.3.4.14
   ATP + H2CO3 + Holo-[carboxylase] ⇌ ADP + Phosphate + H+ + Carboxybiotin-carboxyl-carrier protein  (cytosol)
   Genes: hpyd:HPOKI128_05105

89. choline oxidase, EC 1.1.3.17
   H2O + 2 O2 + Choline → BET + 2 H2O2 + H+  (cytosol)

90. DNA replication
   dATP + 0.5 dCTP + TTP + 0.5 dGTP + 4 ATP + H2O → DNA replication + 4 ADP + 4 Phosphate + PPi  (cytosol)

91. R Mevalonate Nadp Oxidoreductase Coa Acylating
   2 Mevalonic acid + 2 NADP + 9 CoA → 9 HMG-CoA + 2 NADPH + 27 H+  (cytosol)

92. Phospholipase A2 (phosphatidylglycerol, n-C18:0) (periplasm), EC 3.1.1.4
   H2O + Phosphatidylglycerol dioctadecanoyl ⇌ ocdca + 1-Acyl-sn-glycero-3-phosphoglycerol octadecanoyl + H+  (cytosol)

93. Lysophospholipase L1 (2-acylglycerophosphoglycerol, n-C18:0) (periplasm), EC 3.1.1.5
   1-Acyl-sn-glycero-3-phosphoglycerol octadecanoyl + H2O ⇌ H+ + ocdca + Glycerophosphoglycerol  (cytosol)

94. Phosphatidylglycerol synthase (n-C14:0), EC 2.7.8.5
   CDP-1,2-ditetradecanoylglycerol + Glycerol-3-phosphate ⇌ CMP + Phosphatidylglycerophosphate ditetradecanoyl  (cytosol)

95. Minor Teichoic Acid Synthesis (N=30)
   30 UDP-N-acetyl-D-galactosamine + 30 H2O + 30 UDP-glucose ⇌ tcam + 30 UDP + 60 H+ + 30 UMP  (cytosol)

96. TECA4S
   H2O + 30 UDP-glucose + 30 UDP-N-acetyl-D-galactosamine ⇌ 30 UDP + 30 H+ + 30 UMP + tcam  (cytosol)

97. CDP diacylglycerol inositon 3-phosphatidyltransferase
   CDP-1,2-dihexadecanoylglycerol + L-Inositol ⇌ CMP + H+ + 1-Phosphatidyl-myo-inositol  (cytosol)

98. phospholipase C
   1-Phosphatidyl-myo-inositol + H2O ⇌ Inositol 1-phosphate + 1,2-Diacyl-sn-glycerol dihexadecanoyl + H+  (cytosol)

99. palmitoyl-UDP-glucosyltransferase (monoglucosyl)
   UDP-glucose + 1,2-Diacyl-sn-glycerol dihexadecanoyl ⇌ UDP + Monoglucosyl-1,2 dipalmitoylglycerol  (cytosol)

100. palmitoyl-UDP-glucosyltransferase (diglucosyl)
   Monoglucosyl-1,2 dipalmitoylglycerol + UDP-glucose ⇌ Diglucosyl-1,2 dipalmitoylglycerol + UDP  (cytosol)

101. acyl-CoA:malonyl-CoA C-acyltransferase (decarboxylating, oxoacyl-, EC 2.3.1.161
   Dihydromonacolin L → 11 NADPH + S-Adenosyl-L-methionine + Acetyl-CoA + 10 H+ + 8 Malonyl-CoA  (cytosol)

102. protoporphyrinogen oxidase anaerobic
   ProtoporphyrinogenIX ⇌ 6 H+ + Protoporphyrin  (cytosol)

103. Ferrochelatase, mitochondrial
   Protoporphyrin ⇌ Heme  (cytosol)

104. protoporphyrinogen oxidase (anaerobic), EC 1.3.3.4
   3 Fumarate + ProtoporphyrinogenIX ⇌ 3 Succinate + Protoporphyrin  (cytosol)

105. rxn06477
   Cycloartenol ⇌ Zymosterol  (cytosol)

106. rxn03190, EC 1.1.1.170, 1.1.1.270, 1.14.13.72
   Zymosterol + 2 CO2 → 6 NADPH + 6 O2 + 6 H+  (cytosol)

107. Lysdh, EC 1.4.1.18
   NAD + L-Lysine → NADH + NH3 + 2 H+ + delta1-Piperideine-6-L-carboxylate  (cytosol)

108. dihydrodipicolinate reductase
   delta1-Piperideine-6-L-carboxylate + NADP → NADPH + H+ + Dihydrodipicolinate  (cytosol)

109. DIHYDRODIPICSYN-RXN
   Dihydrodipicolinate → Pyruvate + L-Aspartate4-semialdehyde  (cytosol)

110. Phosphatidylglycerol synthase (n-C16:0), EC 2.7.8.5
   Glycerol-3-phosphate + CDP-1,2-dihexadecanoylglycerol ⇌ CMP + Phosphatidylglycerophosphate dihexadecanoyl  (cytosol)

Genes: bmyc:DJ92_3771, hpyg:HPOKI673_03910, bcoh:BC6307_16085, rhj:HZY79_12550, hpy:HP1583, hpye:HPOKI154_05480, bra:BRADO1063, pmob:HG718_01310, ahu:A6A40_03165, brk:CWS35_01960, hpyg:HPOKI673_02610, hpye:HPOKI154_04460, heo:C694_03035, hpye:HPOKI154_03025, hca:HPPC18_02840, hpo:HMPREF4655_21009, capn:CBG49_08815, dat:HRM2_10850, kst:KSMBR1_2007, hpyg:HPOKI673_07965, hpye:HPOKI154_06755, hpye:HPOKI154_01060, hpyg:HPOKI673_03125, rum:CK1_05510, gaa:HX109_14375, elt:FGE20_10190, dte:Dester_0727, sgq:SGLAD_v1c10220, hpyg:HPOKI673_07245, hpyg:HPOKI673_01155, dsw:QR90_07705, hpyg:HPOKI673_01520, psf:PSE_3210, hpyg:HPOKI673_00840, hpye:HPOKI154_07385, hpyg:HPOKI673_05240, hpj:jhp_0068, hpyd:HPOKI128_00415, hpyg:HPOKI673_05715, sde:Sde_1918, abri:DFR85_07820, hpyg:HPOKI673_04105, ypac:CEW88_11935, fil:BN1229_v1_0342, tfr:BR63_17360, cale:FDN13_13375, mev:Metev_1159, gme:Gmet_0069, dti:Desti_0042, hhy:Halhy_4875, gst:HW35_16095, nga:Ngar_c25640, gim:F1728_07330, hpyg:HPOKI673_00325, hpyg:HPOKI673_05555, hpye:HPOKI154_06855, gbm:Gbem_1088, ppz:H045_08195, hpye:HPOKI154_07560, hpyg:HPOKI673_01080, hpye:HPOKI154_00620, psf:PSE_0650, pbq:C3V37_02295, hpyg:HPOKI673_06810, hps:HPSH_04090, hpo:HMPREF4655_21183, hpyd:HPOKI128_05105, atm:ANT_22050, vai:BU251_04515, rgn:RGna_10535, hpye:HPOKI154_03695, mad:HP15_p187g91, sks:FCN78_13890, zdf:AN401_00140, grl:LPB144_01320, hpu:HPCU_05995, psor:RSJ16_14500, hpj:jhp_0279, nev:NTE_03038, hpye:HPOKI154_00510, jpo:G7058_10880, hpye:HPOKI154_02250, hpyg:HPOKI673_07395, hpf:HPF30_1099, hpye:HPOKI154_03965, ebw:BWG_0239, nfl:COO91_09406, vbs:EGM51_15505, hpye:HPOKI154_05440